One subsystem of blankName (saracardoso/Metabolic_Models), a genome-scale metabolic model of Homo sapiens: 19 reactions and 15 genes.

1. MAR04715, EC 2.7.1.33, 2.7.1.34
   ATP + pantetheine → ADP + H+ + phosphopantetheine  (mitochondria)
   Genes: PANK3 or PANK2 or PANK1 or PANK4
   Evidence: PMID 13163064, 15105273, 15659606

2. MAR04734, EC 2.7.7.3
   ATP + H+ + phosphopantetheine → dephospho-CoA + PPi  (mitochondria)
   Genes: COASY
   Evidence: PMID 11923312, 11994049, 13163064, 15893380

3. MAR04058, EC 2.7.1.24
   ATP + dephospho-CoA → ADP + CoA + H+  (mitochondria)
   Genes: COASY
   Evidence: PMID 11923312, 11994049, 13163064, 15893380

4. MAR04731, EC 2.7.1.33
   (R)-4-phosphopantothenoyl-cysteine + ADP + H+ → ATP + N-pantothenoylcysteine  (mitochondria)
   Genes: PANK3 or PANK2 or PANK1 or PANK4
   Evidence: PMID 10625688, 13630913, 15105273, 15659606, 16040613 Closed in the default model.

5. MAR04733, EC 4.1.1.36
   (R)-4-phosphopantothenoyl-cysteine + H+ → CO2 + phosphopantetheine  (mitochondria)
   Genes: PPCDC
   Evidence: PMID 11923312, 13630913, 15893380, 4459135, 6061681 Closed in the default model.

6. MAR07731, EC 3.1.3.2
   CoA + H2O → dephospho-CoA + Pi  (lysosome)
   Genes: ACP2 Closed in the default model.

7. MAR03871, EC 2.7.1.24
   ATP + dephospho-CoA → ADP + CoA + H+  (cytosol)
   Genes: COASY
   Evidence: PMID 11923312, 11994049, 13163064, 15893380

8. MAR04498, EC 3.1.4.14
   [ACP] + H2O → apo-[ACP] + H+ + phosphopantetheine  (cytosol)
   Evidence: PMID 220505, 5671058

9. MAR04500, EC 2.7.8.-
   apo-[ACP] + CoA → [ACP] + H+ + PAP  (cytosol)
   Genes: AASDHPPT
   Evidence: PMID 12815048, 4561013

10. MAR04727, EC 2.7.7.3
   ATP + H+ + phosphopantetheine ⇌ dephospho-CoA + PPi  (cytosol)
   Genes: COASY
   Evidence: PMID 11923312, 11994049, 13163064, 15893380

11. MAR04732, EC 3.6.1.9
   dephospho-CoA + H2O → AMP + 2 H+ + phosphopantetheine  (cytosol)
   Genes: ENPP3 or ENPP1
   Evidence: PMID 11579996, 11946484 Closed in the default model.

12. MAR08792
   H2O + phosphopantetheine → pantetheine + Pi  (cytosol) Closed in the default model.

13. MAR04714, EC 2.7.1.33, 2.7.1.34
   ATP + pantetheine → ADP + H+ + phosphopantetheine  (cytosol)
   Genes: PANK3 or PANK2 or PANK1 or PANK4
   Evidence: PMID 13163064, 15105273, 15659606 Closed in the default model.

14. MAR04717, EC 3.5.1.92
   H2O + pantetheine ⇌ cysteamine + pantothenate  (cytosol)
   Genes: VNN1 or VNN2
   Evidence: PMID 13163064

15. MAR04718, EC 2.7.1.33
   ATP + pantothenate → ADP + D-4-phosphopantothenate + H+  (cytosol)
   Genes: PANK3 or PANK2 or PANK1 or PANK4
   Evidence: PMID 10625688, 11923312, 13630913, 15105273, 15659606, 15893380, 16040613, 17242360, 2995137, 2999132, 4337331, 7084227

16. MAR04723, EC 6.3.2.5
   CTP + cysteine + D-4-phosphopantothenate → (R)-4-phosphopantothenoyl-cysteine + CMP + H+ + PPi  (cytosol)
   Genes: PPCS
   Evidence: PMID 11923312, 12906824, 15893380

17. MAR04725, EC 4.1.1.36
   (R)-4-phosphopantothenoyl-cysteine + H+ → CO2 + phosphopantetheine  (cytosol)
   Genes: PPCDC
   Evidence: PMID 11923312, 13630913, 15893380, 4459135, 6061681 Closed in the default model.

18. MAR04730, EC 2.7.1.33
   (R)-4-phosphopantothenoyl-cysteine + ADP + H+ ⇌ ATP + N-pantothenoylcysteine  (cytosol)
   Genes: PANK3 or PANK2 or PANK1 or PANK4
   Evidence: PMID 10625688, 13630913, 15105273, 15659606, 16040613

19. MAR04716, EC 4.1.1.30
   H+ + N-pantothenoylcysteine → CO2 + pantetheine  (cytosol)
   Genes: GCDH or SYCE2
   Evidence: PMID 13163064

Genes: COASY, AASDHPPT, PANK3, PANK2, PANK1, PANK4, GCDH, SYCE2, VNN1, VNN2, PPCS, PPCDC, ENPP3, ENPP1, ACP2

Subsystem: Pantothenate and CoA biosynthesis